maripaludis_filled_KBase_model (PriceLab/probannopy): Glycerophospholipid metabolism
Organism: an organism or community that the file does not name
6 reactions and 4 genes.
The model file names no subsystems; reactions are grouped by the subsystem or pathway that their identifiers have in BiGG, VMH, KEGG or MetaCyc, so a group may be only a fragment of its pathway.

reaction | equation | compartment | EC | gene rule | PMID
ethanolamine ammonia lyase acetaldehyde forming | Aminoethanol ⇌ NH3 + Acetaldehyde | cytosol_0 | 4.3.1.7 | kb|g.575.peg.1293 | -
Phosphatidylcholine:sterol O-acyltransferase | Sterol + Lecithin ⇌ 2-Lysolecithin + Steryl ester | cytosol_0 | 2.3.1.43 | kb|g.575.peg.404 | -
ATP:choline phosphotransferase | ATP + Choline ⇌ ADP + H+ + Phosphocholine | cytosol_0 | 2.7.1.32 | kb|g.575.peg.766 | -
Geranylgeranyl diphosphate sn 3 O geranylgeranylglycerol 1 phosphate geranylgeranyltransferase | Geranylgeranyl diphosphate + sn-3-O-(Geranylgeranyl)glycerol 1-phosphate ⇌ PPi + H+ + 2,3-Bis-O-(geranylgeranyl)glycerol 1-phosphate | cytosol_0 | 2.5.1.42 | kb|g.575.peg.781 | -
sn-Glycerol-3-phosphate:NADP+ 2-oxidoreductase | Glycerone-phosphate + H+ + NADPH → Glycerol-3-phosphate + NADP | cytosol_0 | 1.1.1.94 | unknown gene | -
sn-Glycero-3-phosphoethanolamine glycerophosphohydrolase | H+ + Glycerol-3-phosphate + Aminoethanol → Glycerophosphoethanolamine + H2O | cytosol_0 | 3.1.4.2, 3.1.4.46 | unknown gene | -

Genes: kb|g.575.peg.1293, kb|g.575.peg.404, kb|g.575.peg.766, kb|g.575.peg.781